One subsystem of AGORA 1.03 Escherichia albertii TW07627, a genome-scale metabolic model of Escherichia albertii TW07627: 10 reactions and 15 genes.

reaction | equation | compartment | EC | gene rule | PMID
(S)-3-Hydroxybutanoyl-coa[c] 3-epimerase | (S)-3-hydroxybutanoyl-CoA(4-) <-> (R)-3-hydroxybutanoyl-CoA(4-) | cytosol | - | ((g.1841.peg.788 or g.1841.peg.3021)) or ((g.1841.peg.788 or g.1841.peg.3021)) | -
Acetyl-CoA:acetoacetyl-CoA transferase, reversible | Acetoacetyl-CoA + acetate <-> acetoacetate + Acetyl-CoA | cytosol | - | (g.1841.peg.968) and (g.1841.peg.642 or g.1841.peg.3926 or g.1841.peg.1401) | -
(R)-3-Hydroxybutanoate:NAD+ oxidoreductase | (R)-3-hydroxybutyrate + NAD+ <-> acetoacetate + H+ + NADH | cytosol | 1.1.1.30 | g.1841.peg.439 | -
Acetyl-CoA:butyrate-CoA transferase, reversible | acetate + Butanoyl-CoA <-> Acetyl-CoA + butyrate | cytosol | - | (g.1841.peg.968) and (g.1841.peg.3926 or g.1841.peg.642 or g.1841.peg.1401) | -
acyl-CoA dehydrogenase (butanoyl-CoA) | crotonoyl-CoA(4-) + H+ + NADH <-> Butanoyl-CoA + NAD+ | cytosol | 1.3.1.44, 1.3.1.9, 1.3.99.2 | ((g.1841.peg.2640)) or ((g.1841.peg.108 or g.1841.peg.4206 or g.1841.peg.4680)) | -
acyl-CoA dehydrogenase (hexanoyl-CoA) | H+ + trans-Hex-2-enoyl-CoA + NADH <-> Hexanoyl-CoA (n-C6:0CoA) + NAD+ | cytosol | 1.3.1.44 | g.1841.peg.2640 | -
Hydroxymethylglutaryl-CoA lyase | Hydroxymethylglutaryl-CoA -> acetoacetate + Acetyl-CoA | cytosol | 4.1.3.4 | g.1841.peg.2532 | -
malate decarboxylating oxidoreductase (decarboxylating) | D-Malate + NAD+ -> CO2 + NADH + pyruvate | cytosol | 1.1.1.83 | (g.1841.peg.1245) and (g.1841.peg.1245) | -
succinate-semialdehyde dehydrogenase (NAD), reversible | H2O + NAD+ + Succinic semialdehyde <-> 2 H+ + NADH + Succinate | cytosol | - | g.1841.peg.1796 | -
succinate-semialdehyde dehydrogenase (NADP), reversible | H2O + NADP+ + Succinic semialdehyde <-> 2 H+ + NADPH + Succinate | cytosol | - | g.1841.peg.914 or g.1841.peg.1796 | -

Genes: g.1841.peg.788, g.1841.peg.3021, g.1841.peg.968, g.1841.peg.642, g.1841.peg.3926, g.1841.peg.1401, g.1841.peg.2640, g.1841.peg.108, g.1841.peg.4206, g.1841.peg.4680, g.1841.peg.439, g.1841.peg.2532, g.1841.peg.1245, g.1841.peg.1796, g.1841.peg.914

Subsystem: Butanoate metabolism